Apro (TANG-Wentao/SRP_MetabolicModel), a genome-scale metabolic model of an organism or community that the file does not name: subsystems with one or two reactions
The model file names no subsystems; reactions are grouped by the subsystem or pathway that their identifiers have in BiGG, VMH, KEGG or MetaCyc, so a group may be only a fragment of its pathway.

(aminomethyl)phosphonate degradation
- PPi + H2O -> H+ + 2 Phosphate in the cytosol. diphosphate phosphohydrolase (EC 3.6.1.1), encoded by ARCPR_RS05280.

Nicotinate and nicotinamide metabolism
- ATP + NAD <-> ADP + H+ + NADP in the cytosol. ATP:NAD+ 2'-phosphotransferase (EC 2.7.1.23), encoded by ARCPR_RS07695.

Nitrogen metabolism
- H2O + CO2 -> H+ + H2CO3 in the cytosol. carbonate hydro-lyase (carbon-dioxide-forming) (EC 4.2.1.1), no gene assigned.

Phenylalanine metabolism
- Acetaldehyde + 2 Oxidizedferredoxin + CoA <-> Acetyl-CoA + H+ + 2 Reducedferredoxin in the cytosol. acetaldehyde:NAD+ oxidoreductase (CoA-acetylating) (EC 1.2.1.10), encoded by ARCPR_RS06690.

Fatty Acid Degradation
- 2 Acetyl-CoA -> CoA + Acetoacetyl-CoA in the cytosol. Acetyl-CoA:acetyl-CoA C-acetyltransferase (EC 2.3.1.9), encoded by ARCPR_RS00720 and ARCPR_RS05445.

Glutathione metabolism
- NADP + Isocitrate <-> NADPH + CO2 + 2-Oxoglutarate in the cytosol. Isocitrate:NADP+ oxidoreductase (decarboxylating) (EC 1.1.1.42), encoded by ARCPR_RS01235.

Carbon fixation pathways in prokaryotes
- H+ + Succinate + FAD -> FADH2 + Fumarate in the cytosol. Succinate:(acceptor) oxidoreductase (EC 1.3.99.1), encoded by (ARCPR_RS09190 and ARCPR_RS09185) or ARCPR_RS09175.

Glyoxylate and dicarboxylate metabolism
- NADH + Glyoxalate + H+ -> Glycolate + NAD in the cytosol. Glycolate:NAD+ oxidoreductase (EC 1.1.1.29, 1.1.99.14, 1.1.1.26), encoded by ARCPR_RS03450.

Propanoate metabolism
- CoA + Propionate + ATP <-> Propionyl-CoA + Phosphate + ADP in the cytosol. Propanoate:CoA ligase (ADP-forming) (EC 6.2.1.13), encoded by ARCPR_RS05215 and ARCPR_RS01255.

Glycerolipid metabolism
- Glycerol + NAD <-> NADH + H+ + D-Glyceraldehyde in the cytosol. Glycerol:NAD+ oxidoreductase (EC 1.1.1.1, 1.1.1.-, 1.1.1.72, 1.1.1.21), encoded by ARCPR_RS01895.

Carbon fixation in photosynthetic organisms
- Glyceraldehyde3-phosphate + D-fructose-6-phosphate <-> D-Erythrose4-phosphate + D-Xylulose5-phosphate in the cytosol. D-Fructose 6-phosphate:D-glyceraldehyde-3-phosphate glycolaldehyde transferase (EC 2.2.1.1), no gene assigned.

Lysine degradation
- Butyryl-CoA + NAD <-> H+ + NADH + Crotonyl-CoA in the cytosol. Butanoyl-CoA:(acceptor) 2,3-oxidoreductase (EC 1.3.8.1, 1.3.1.44), encoded by ARCPR_RS04625.

Fatty acid elongation
- Butyryl-CoA + Acetyl-CoA <-> 3-Oxohexanoyl-CoA + CoA in the cytosol. butanoyl-CoA:acetyl-CoA C-butanoyltransferase (EC 2.3.1.16, 2.3.1.9), encoded by ARCPR_RS05445.

Citric Acid Cycle
- Citrate -> Isocitrate in the cytosol. citrate hydroxymutase (EC 4.2.1.3), encoded by ARCPR_RS03235.
- Menaquinol 8 + Fumarate <-> Menaquinone 8 + Succinate in the cytosol. fumarate reductase (EC 1.3.99.1), encoded by ARCPR_RS09185 and ARCPR_RS09175 and ARCPR_RS09190.

Riboflavin metabolism
- D-Ribulose5-phosphate -> Formate + H+ + 3-4-dihydroxy-2-butanone4-phosphate in the cytosol. D-ribulose 5-phosphate formate-lyase (L-3,4-dihydroxybutan-2-one 4-phosphate-forming) (EC 4.1.99.12), encoded by ARCPR_RS06390 and ARCPR_RS05720.

Inorganic Ion Transport and Metabolism
- Phosphate [extracellular space] + H2O [cytosol] + ATP [cytosol] -> H+ [cytosol] + 2 Phosphate [cytosol] + ADP [cytosol]. phosphate-transporting ATPase (EC 7.3.2.1, 3.6.3.27), encoded by ARCPR_RS00475 and ARCPR_RS00480 and ARCPR_RS00485 and ARCPR_RS00470.

Transport, Peroxisomal
- H2O [extracellular space] <-> H2O [cytosol]. H2Ot5, no gene assigned.

Transport, Mitochondrial
- H+ [extracellular space] + Pyruvate [extracellular space] -> Pyruvate [cytosol] + H+ [cytosol]. pyruvate reversible transport via proton symport, no gene assigned.

mixed acid fermentation
- Formate + H+ -> CO2 + H2 in the cytosol. Formate-hydrogen lyase, encoded by ARCPR_RS05020.

Oxidative Phosphorylation
- Menaquinone 8 + L-Lactate -> Menaquinol 8 + Pyruvate in the cytosol. L-Lactate dehydrogenase (menaquinone) (EC 1.1.2.3), encoded by ARCPR_RS03105 and ARCPR_RS04575.
- Menaquinone 8 [cytosol] + 3 H+ [cytosol] + NADH [cytosol] -> Menaquinol 8 [cytosol] + NAD [cytosol] + 2 H+ [extracellular space]. NADH dehydrogenase (menaquinone-8 & 2 protons) (EC 1.6.5.3), encoded by ARCPR_RS07900 and ARCPR_RS09540 and ARCPR_RS07885 and ARCPR_RS00810.

aerobic respiration I (cytochrome c)
- Ubiquinone-8 + Succinate -> Ubiquinol-8 + Fumarate in the cytosol. fumarate reductase complex (i.e. FRD, involved in anaerobic respiration, repressed in aerobic respiration) (EC 1.3.99.1, 1.3.5.1), encoded by ARCPR_RS09190 or (ARCPR_RS09190 and ARCPR_RS09185).

ATP biosynthesis
- Phosphate [cytosol] + 4 H+ [extracellular space] + ADP [cytosol] -> ATP [cytosol] + H2O [cytosol] + 3 H+ [cytosol]. F(1)-ATPase (EC 3.6.3.14), encoded by ARCPR_RS08235 and ARCPR_RS08240 and ARCPR_RS08230.